Model Exported from COBRA Toolbox (emilpaulitz/PCM): MetaCyc:inosine-5'-phosphate biosynthesis II
Organism: an organism or community that the file does not name
5 reactions and 4 genes.

1. IMP 1,2-hydrolase (decyclizing) (R01127), EC 3.5.4.10
   H2O, water + Inosine 5-Monophosphate <=> 5-Formamidoimidazole-4-carboxamide ribotide  (chloroplast)
   Genes: ATAre_2_2G33930
   Rhea 18445, 18446; KEGG R01127; MetaNetX MNXR188247

2. 1-(5-phospho-D-ribosyl)-5-amino-4-imidazolecarboxylate carboxy-lyase (R04209), EC 4.1.1.21
   H+, proton + 5-amino-1-(5-phosphonato-D-ribosyl)imidazolium-4-carboxylate <=> CO2, carbon dioxide + 5-Aminoimidazole ribonucleotide  (chloroplast)
   Genes: ATAre_2_2G36500
   Rhea 10792, 10793; KEGG R04209; MetaNetX MNXR108735

3. PIMCAR carboxy-lyase (PIMCARCL_h), EC 4.1.1.21
   CO2, carbon dioxide + 5-Aminoimidazole ribonucleotide => H+, proton + 5-amino-1-(5-phosphonato-D-ribosyl)imidazolium-4-carboxylate  (chloroplast)
   Genes: ATAre_2_2G36500
   Rhea 10792, 10793; KEGG R04209; MetaNetX MNXR108735

4. SAICAR synthetase (SAICARS_h), EC 6.3.2.6
   Adenosine 5-triphosphate + Aspartate + 5-amino-1-(5-phosphonato-D-ribosyl)imidazolium-4-carboxylate => Adenosine 5-diphosphate + Orthophosphate + 2 H+, proton + (2S)-2-[5-amino-1-(5-O-phosphonato-beta-D-ribosyl)imidazole-4-carboxamido]succinate  (chloroplast)
   Rhea 22628, 22629; KEGG R04591; MetaNetX MNXR192576

5. 1-(5'-phosphoribosyl)-5-amino-4-(N-succinocarboxamide)-imidazole AMP-lyase (R04559), EC 4.3.2.2
   (2S)-2-[5-amino-1-(5-O-phosphonato-beta-D-ribosyl)imidazole-4-carboxamido]succinate => Fumarate + 5-amino-1-(5-phospho-D-ribosyl)imidazole-4-carboxamide  (chloroplast)
   Genes: ATAre_2_1G41260 or ATAre_2_4G25890
   Rhea 23920, 23921; KEGG R04559; MetaNetX MNXR189171

Genes: ATAre_2_2G33930, ATAre_2_2G36500, ATAre_2_1G41260, ATAre_2_4G25890